Vitamin A metabolism in Streptococcus mutans TCI 82
Subsystem of AGORA2 Streptococcus mutans TCI 82, a genome-scale metabolic model of Streptococcus mutans TCI 82, version 2.01. It holds 4 reactions and 5 genes.

reaction | equation | compartment | EC | gene rule | PMID
RDH1: Retinol Dehydrogenase (All-Trans) | NAD+ + All-trans-Retinol <-> H+ + NADH + All-trans-Retinal | cytosol | 1.1.1.1, 1.1.1.105 | K5E_RS0100695 or K5E_RS0108430 | -
RETI1: Retinol Isomerase (11-Cis) | All-trans-Retinol <-> 11-cis-retinol | cytosol | 5.2.1.7 | tpiA | -
HMR_6671: Long-Chain-Alcohol O-Fatty-Acyltransferase | Palmitoyl-CoA (n-C16:0CoA) + 11-cis-retinol <-> 11-Cis-Retinyl-Palmitate + CoA | cytosol | 2.3.1.75, 2.3.1.76, 2.3.1.135 | pta or K5E_RS0104695 | -
RTNLAT: Acyl-CoA:retinol O-acyltransferase | Acyl coenzyme A + All-trans-Retinol <-> Retinyl Ester + CoA + H+ | cytosol | - | pta or K5E_RS0104695 | -

Genes: pta, K5E_RS0104695, K5E_RS0100695, K5E_RS0108430, tpiA